One subsystem of Path2Models BMID000000140434, a genome-scale metabolic model of Pseudomonas fluorescens (strain SBW25): 2 reactions and 13 genes.
The model assigns no subsystems; reactions are grouped by the KEGG pathway of their KEGG reaction, so a group may be only a fragment of its pathway. Arrows are two-way because the pipeline did not curate directions.

reaction | equation | compartment | EC | gene rule | PMID
L-Phenylalanine:2-oxoglutarate aminotransferase | 2-oxoglutarate + L-phenylalanine <-> keto-phenylpyruvate + L-glutamate | intracellular | 2.6.1.1, 2.6.1.24, 2.6.1.42, 2.6.1.5, 2.6.1.57, 2.6.1.58, 2.6.1.60, 2.6.1.7, 2.6.1.9 | PFLU4209 or PFLU4460 or PFLU0897 or PFLU1646 or PFLU5135 or PFLU2233 or PFLU3176 or PFLU4027 or PFLU4293 or MetaCyc_GBYM_3800_MONOMER or MetaCyc_GBYM_2786_MONOMER or MetaCyc_GBYM_3619_MONOMER or MetaCyc_GBYM_3881_MONOMER | -
L-phenylalanine:pyruvate aminotransferase | pyruvate + L-phenylalanine <-> keto-phenylpyruvate + L-alanine zwitterion | intracellular | 2.6.1.58 | PFLU0897 or PFLU1646 or PFLU2233 or PFLU3176 or PFLU4027 or PFLU4209 or PFLU4293 or PFLU4460 or PFLU5135 | -

Subsystem: Tropane, piperidine and pyridine alkaloid biosynthesis